Pathway: Biofilm formation - Vibrio cholerae - Vibrio anguillarum 775
KEGG pathway van05111
Organism: Vibrio anguillarum 775 (Prokaryotes > Bacteria > other Gammaproteobacteria > Vibrio)
Projected from a reference pathway through KEGG orthologs, so not all of it need apply to this organism.
Class: Cellular Processes > Cellular community - prokaryotes

Interactions and regulation (reference wiring, genes placed by orthology)
Key: -> activation, -| inhibition, => induced expression, =| repressed expression, --- binding, -+- dissociation, ..> indirect effect, -/- lost interaction, ... state change.
VAA_03462 [flrA] => VAA_03461 [flrB]; VAA_03460 [flrC]; VAA_03389 [fliA]
VAA_03461 [flrB] -> VAA_03460 [flrC] (phosphorylation)
VAA_02739 [rpoN] -| VAA_00696 [rpoS]
VAA_00696 [rpoS] =| VAA_02385 [luxO]
VAA_00696 [rpoS] => VAA_00743 [hapR]
VAA_00743 [hapR] =| VAA_02615 [aphA]; VAA_01253 [vpsT]
VAA_00743 [hapR] => VAA_01306 [hap]
VAA_02615 [aphA] => VAA_01253 [vpsT]
VAA_01253 [vpsT] => VAA_01132 [vpsU] group (VAA_01132 [vpsU], VAA_01129 [wecB], VAA_01128 [wecC], VAA_02614 [cysE], VAA_01120 [cysE], VAA_02515 [cysE], VAA_01119 [vpsJ], VAA_01118 [vpsK], VAA_01109 [wcaJ], VAA_01110 [vpsM], VAA_01111 [vpsN], VAA_01113 [vpsP], VAA_01114 [vpsQ])
VAA_00708 [csrA] -> VAA_02385 [luxO] (indirect effect)
the complex of VAA_02111 [toxR] + VAA_02112 [toxS] => VAA_00794 [ompU]
the complex of VAA_01546 [luxP] + VAA_01548 [luxQ] -> VAA_02384 [luxU] (phosphorylation)
VAA_02384 [luxU] -> VAA_02385 [luxO] (phosphorylation)
VAA_00716 [luxS] is linked to VAA_01548 [luxQ] via AI-2
VAA_01085 [crr]/VAA_03335 [ptsG] -> VAA_01952 [cyaA]
VAA_01952 [cyaA] is linked to VAA_02651 [crp] via 3',5'-Cyclic AMP
VAA_02651 [crp] -> VAA_01012 [cqsA] (indirect effect)
VAA_02651 [crp] -| VAA_02540 [fis]; VAA_00376 [vpsR] (indirect effect)
VAA_00376 [vpsR] => VAA_02615 [aphA]; VAA_01132 [vpsU] group; VAA_00654 [gspC] group (VAA_00654 [gspC], VAA_00653 [gspD], VAA_00652 [gspE], VAA_00651 [gspF], VAA_00650 [gspG], VAA_00649 [gspH], VAA_00648 [gspI], VAA_00647 [gspJ], VAA_00646 [gspK], VAA_00645 [gspL], VAA_00644 [gspM], VAA_00643 [gspN]); VAA_01253 [vpsT]; VAA_01117 [rbmC]; VAA_03209 [bap1]
VAA_01012 [cqsA] is linked to VAA_01011 [cqsS] via CAI-1
VAA_01011 [cqsS] -> VAA_02384 [luxU] (phosphorylation)
3',5'-Cyclic diGMP -> VAA_01253 [vpsT]; VAA_01730 [mshE]
VAA_01730 [mshE] -> VAA_01726 [mshA]; VAA_01727 [mshB]; VAA_01725 [mshC]; VAA_01724 [mshD]

Genes
VAA_00716: S-ribosylhomocysteine lyase [K07173; EC 4.4.1.21]
VAA_01548: LuxQ [K10909; EC 2.7.13.3, 3.1.3.-]
VAA_01546: LuxP protein precursor [K10910]
VAA_01012: CqsA [K10915; EC 2.3.-.-]
VAA_01011: LuxN [K10916; EC 2.7.13.3, 3.1.3.-]
VAA_02384: LuxU [K10911]
VAA_02385: LuxO [K10912]
VAA_00118: sRNA chaperone Hfq [K03666]
VAA_02615: PadR [K10917]
VAA_02358: Transcriptional regulator, LysR family [K10918]
VAA_01253: CsgD [K20918]
VAA_00376: Sigma54-dependent transcriptional activator [K20919]
VAA_01132: Protein tyrosine phosphatase [K20945; EC 3.1.3.48]
VAA_01129: UDP-N-acetylglucosamine 2-epimerase [K01791; EC 5.1.3.14]
VAA_01128: UDP-N-acetyl-D-mannosamine 6-dehydrogenase [K02472; EC 1.1.1.336]
VAA_02614: Serine acetyltransferase [K00640; EC 2.3.1.30]
VAA_01120: Serine acetyltransferase [K00640; EC 2.3.1.30]
VAA_02515: Serine acetyltransferase [K00640; EC 2.3.1.30]
VAA_01119: Aspartate-semialdehyde dehydrogenase [K20948]
VAA_01118: beta-D-Glcp beta-1,4-N-acetylmannosaminyltransferase [K25886]
VAA_01109: Undecaprenyl-phosphate beta-glucosephosphotransferase [K03606; EC 2.7.8.31]
VAA_01110: Transcriptional regulator, TetR family [K20920]
VAA_01111: Putative capsule polysaccharide export protein [K20988]
VAA_01113: hypothetical protein [K20949]
VAA_01114: hypothetical protein [K20950]
VAA_00654: General secretion pathway protein C [K02452]
VAA_00653: General secretion pathway protein D [K02453]
VAA_00652: General secretion pathway protein E [K02454; EC 7.4.2.8]
VAA_00651: General secretion pathway protein F [K02455]
VAA_00650: General secretion pathway protein G [K02456]
VAA_00649: General secretion pathway protein H [K02457]
VAA_00648: General secretion pathway protein I [K02458]
VAA_00647: General secretion pathway protein J [K02459]
VAA_00646: General secretion pathway protein K [K02460]
VAA_00645: General secretion pathway protein L [K02461]
VAA_00644: General secretion pathway protein M [K02462]
VAA_00643: General secretion pathway protein N [K02463]
VAA_03209: Leukocidin S subunit [K20951]
VAA_01117: Leukocidin S subunit [K20952]
VAA_02111: ToxR [K10921]
VAA_02112: ToxS [K10922]
VAA_00794: Outer membrane protein U [K08720]
VAA_02237: Molybdate-binding protein [K10938]
VAA_00743: Hemagglutinin/protease regulatory protein [K10913]
VAA_01306: Neutral protease precursor [K08604; EC 3.4.24.25]
VAA_03116: GacA [K07689]
VAA_00708: Carbon storage regulator [K03563]
VAA_01085: PTS system, glucose-specific IIA component [K02777; EC 2.7.1.-]
VAA_03335: PTS system, glucose-specific IIBC component [K02779; EC 2.7.1.199]
VAA_01952: Adenylate cyclase [K05851; EC 4.6.1.1]
VAA_02651: Catabolite gene activator [K10914]
VAA_02540: DNA-binding protein fis [K03557]
VAA_01296: Sensory box/GGDEF family protein [K20956; EC 2.7.7.65]
VAA_03301: Sensory box/GGDEF family protein [K20957; EC 2.7.7.65]
VAA_03605: Two-component response regulator [K20958; EC 2.7.7.65]
VAA_01461: GGDEF family protein [K20959; EC 2.7.7.65]
VAA_01243: Sensory transduction protein kinase [K20960; EC 2.7.7.65]
VAA_01499: Sensory box/GGDEF family protein [K20962; EC 3.1.4.52]
VAA_03252: Sensory box/GGDEF family protein [K13246; EC 3.1.4.52]
VAA_01965: Diguanylate cyclase/phosphodiesterase domain 2 (EAL) [K07181; EC 3.1.4.52]
VAA_00814: Sensory transduction protein kinase [K20965; EC 3.1.4.52]
VAA_00431: Sensory box/GGDEF family protein [K20966; EC 3.1.4.52]
VAA_01730: PilB [K12276]
VAA_01726: MshA [K10924]
VAA_01727: hypothetical protein [K10925]
VAA_01725: MshA [K10926]
VAA_01724: MshD [K10927]
VAA_03462: FleQ [K10941]
VAA_02739: RpoN [K03092]
VAA_00696: RpoS [K03087]
VAA_03461: FleS [K10942; EC 2.7.13.3]
VAA_03460: FleR [K10943]
VAA_03389: FliA [K02405]
